Gut microbiome atlas model msp_0003: Reactions with no subsystem (part 4 of 4)
Organism: Bacteroides cellulosilyticus (metagenomic species pangenome msp_0003)
692 reactions.

- NADPH + H+ + trans-3-cis-9-palmitoleoyl-[acyl-carrier protein] → NADP + Hexadecenoyl-ACP in the cytosol. enoyl-[acyl-carrier-protein] reductase (NADPH) (n-C16:1) (EC 1.3.1.10), no gene assigned.
- NADH + H+ + trans-octadec-2-enoyl-[acyl-carrier protein] → NAD + Octadecanoyl-ACP in the cytosol. enoyl-[acyl-carrier-protein] reductase (NADH) (n-C18:0) (EC 1.3.1.9), no gene assigned.
- NADPH + H+ + trans-octadec-2-enoyl-[acyl-carrier protein] → NADP + Octadecanoyl-ACP in the cytosol. enoyl-[acyl-carrier-protein] reductase (NADPH) (n-C18:0) (EC 1.3.1.10), no gene assigned.
- NADH + H+ + trans-3-cis-11-vacceoyl-[acyl-carrier protein] → NAD + Octadecenoyl-ACP in the cytosol. enoyl-[acyl-carrier-protein] reductase (NADH) (n-C18:1) (EC 1.3.1.9), no gene assigned.
- NADPH + H+ + trans-3-cis-11-vacceoyl-[acyl-carrier protein] → NADP + Octadecenoyl-ACP in the cytosol. enoyl-[acyl-carrier-protein] reductase (NADPH) (n-C18:1) (EC 1.3.1.10), no gene assigned.
- ATP + CoA + H+ + Decanoate → PPi + AMP + Decanoyl-CoA in the cytosol. fatty-acid-CoA ligase (decanoate transport via vectoral Co-A coupling) (EC 6.2.1.3), no gene assigned.
- ATP + CoA + H+ + Hexanoate → PPi + AMP + Hexanoyl-CoA in the cytosol. fatty-acid-CoA ligase (hexanoate transport via vectoral Co-A coupling) (EC 6.2.1.3), no gene assigned.
- ATP + CoA + H+ + octanoate → PPi + AMP + Octanoyl-CoA in the cytosol. fatty-acid-CoA ligase (octanoate transport via vectoral Co-A coupling) (EC 6.2.1.3), no gene assigned.
- NADH + H+ + Riboflavin → NAD + Reduced riboflavin in the cytosol. flavin reductase (NAD) (EC 1.5.1.30), no gene assigned.
- H2O + Glycerophosphoserine → L-Serine + Glycerol-3-phosphate in the cytosol. Glycerophosphodiester phosphodiesterase (Glycerophosphoserine) (EC 3.1.4.46), no gene assigned.
- ATP + L-Serine + 2,3-Dihydroxybenzoate → ADP + Phosphate + H+ + 2,3-Dihydroxy-N-benzoyl-L-serine in the cytosol. 2,3-Dihydroxybenzoate:L-serine ligase (EC 6.3.2.14), no gene assigned.
- ATP + L-Serine + 2,3-Dihydroxybenzoate → PPi + AMP + 2,3-Dihydroxy-N-benzoyl-L-serine in the cytosol. 2,3-Dihydroxybenzoate:L-serine ligase (EC 6.3.2.14), no gene assigned.
- L-Serine + CDP-diacylglycerol → CMP + phosphatidylserine (Ecoli) in the cytosol. Phosphatidylserine syntase (Ecoli) (EC 2.7.8.8), no gene assigned.
- H+ + phosphatidylserine (Ecoli) → CO2 + Phosphatidylethanolamine (Ecoli) in the cytosol. Phosphatidylserine decarboxylase (Ecoli) (EC 4.1.1.65), no gene assigned.
- ADP-L-glycero-D-manno-heptose + glucosyl-glucosyl-galactosyl-glucosyl-inner core oligosaccharide lipid A ⇌ ADP + core oligosaccharide lipid A in the cytosol. heptosyltransferase IV (LPS core synthesis) (EC 2.4.1.56), no gene assigned.
- H2O + 1-Acyl-sn-glycero-3-phosphoethanolamine dodecanoyl → H+ + Glycerophosphoethanolamine + ddca in the cytosol. Lysophospholipase L1 (2-acylglycerophosphoethanolamine, n-C12:0) (periplasm) (EC 3.1.1.5), no gene assigned.
- H2O + 1-Acyl-sn-glycero-3-phosphoethanolamine tetradecanoyl → H+ + Glycerophosphoethanolamine + Myristic acid in the cytosol. Lysophospholipase L1 (2-acylglycerophosphoethanolamine, n-C14:0) (periplasm) (EC 3.1.1.5), no gene assigned.
- H2O + 1-Acyl-sn-glycero-3-phosphoethanolamine tetradec-7-enoyl → H+ + Glycerophosphoethanolamine + tetradecenoate in the cytosol. Lysophospholipase L1 (2-acylglycerophosphoethanolamine, n-C14:1) (periplasm) (EC 3.1.1.5), no gene assigned.
- H2O + 1-Acyl-sn-glycero-3-phosphoethanolamine hexadecanoyl → H+ + Palmitate + Glycerophosphoethanolamine in the cytosol. Lysophospholipase L1 (2-acylglycerophosphoethanolamine, n-C16:0) (periplasm) (EC 3.1.1.5), no gene assigned.
- H2O + 1-Acyl-sn-glycero-3-phosphoethanolamine hexadec-9-enoyl → H+ + Glycerophosphoethanolamine + hexadecenoate in the cytosol. Lysophospholipase L1 (2-acylglycerophosphoethanolamine, n-C16:1) (periplasm) (EC 3.1.1.5), no gene assigned.
- H2O + H+ + L-2-Lysophosphatidylethanolamine → Glycerophosphoethanolamine + ocdca in the cytosol. Lysophospholipase L1 (2-acylglycerophosphoethanolamine, n-C18:0) (periplasm) (EC 3.1.1.5), no gene assigned.
- H2O + L-2-Lysophosphatidylethanolamine → H+ + Glycerophosphoethanolamine + octadecenoate in the cytosol. Lysophospholipase L1 (2-acylglycerophosphoethanolamine, n-C18:1) (periplasm) (EC 3.1.1.5), no gene assigned.
- H2O + 1-Acyl-sn-glycero-3-phosphoglycerol dodecanoyl → H+ + ddca + Glycerophosphoglycerol in the cytosol. Lysophospholipase L1 (2-acylglycerophosphoglycerol, n-C12:0) (periplasm) (EC 3.1.1.5), no gene assigned.
- H2O + Glycerophosphoglycerol → Glycerol-3-phosphate + Glycerol in the cytosol. Glycerophosphodiester phosphodiesterase (Glycerophosphoglycerol) (EC 3.1.4.46), no gene assigned.
- H2O + 1-Acyl-sn-glycero-3-phosphoglycerol tetradecanoyl → H+ + Glycerophosphoglycerol + Myristic acid in the cytosol. Lysophospholipase L1 (2-acylglycerophosphoglycerol, n-C14:0) (periplasm) (EC 3.1.1.5), no gene assigned.
- H2O + 1-Acyl-sn-glycero-3-phosphoglycerol tetradec-7-enoyl → H+ + Glycerophosphoglycerol + tetradecenoate in the cytosol. Lysophospholipase L1 (2-acylglycerophosphoglycerol, n-C14:1) (periplasm) (EC 3.1.1.5), no gene assigned.
- H2O + 1-Acyl-sn-glycero-3-phosphoglycerol hexadecanoyl → H+ + Palmitate + Glycerophosphoglycerol in the cytosol. Lysophospholipase L1 (2-acylglycerophosphoglycerol, n-C16:0) (periplasm) (EC 3.1.1.5), no gene assigned.
- H2O + 1-Acyl-sn-glycero-3-phosphoglycerol hexadec-9-enoyl → H+ + Glycerophosphoglycerol + hexadecenoate in the cytosol. Lysophospholipase L1 (2-acylglycerophosphoglycerol, n-C16:1) (periplasm) (EC 3.1.1.5), no gene assigned.
- H2O + 1-Acyl-sn-glycero-3-phosphoglycerol octadecanoyl → H+ + ocdca + Glycerophosphoglycerol in the cytosol. Lysophospholipase L1 (2-acylglycerophosphoglycerol, n-C18:0) (periplasm) (EC 3.1.1.5), no gene assigned.
- H2O + 1-Acyl-sn-glycero-3-phosphoglycerol octadec-11-enoyl → H+ + Glycerophosphoglycerol + octadecenoate in the cytosol. Lysophospholipase L1 (2-acylglycerophosphoglycerol, n-C18:1) (periplasm) (EC 3.1.1.5), no gene assigned.
- H2O + 2-dodecanoyl-sn-glycerol 3-phosphate → H+ + Glycerol-3-phosphate + ddca in the cytosol. Lysophospholipase L2 (2-acylglycerophosphotidate, n-C12:0) (EC 3.1.1.5), no gene assigned.
- H2O + 2-tetradecanoyl-sn-glycerol 3-phosphate → H+ + Glycerol-3-phosphate + Myristic acid in the cytosol. Lysophospholipase L2 (2-acylglycerophosphotidate, n-C14:0) (EC 3.1.1.5), no gene assigned.
- H2O + 2-tetradec-7-enoyl-sn-glycerol 3-phosphate → H+ + Glycerol-3-phosphate + tetradecenoate in the cytosol. Lysophospholipase L2 (2-acylglycerophosphotidate, n-C14:1) (EC 3.1.1.5), no gene assigned.
- H2O + 2-hexadecanoyl-sn-glycerol 3-phosphate → H+ + Glycerol-3-phosphate + Palmitate in the cytosol. Lysophospholipase L2 (2-acylglycerophosphotidate, n-C16:0) (EC 3.1.1.5), no gene assigned.
- H2O + 2-hexadec-9-enoyl-sn-glycerol 3-phosphate → H+ + Glycerol-3-phosphate + hexadecenoate in the cytosol. Lysophospholipase L2 (2-acylglycerophosphotidate, n-C16:1) (EC 3.1.1.5), no gene assigned.
- H2O + 2-octadecanoyl-sn-glycerol 3-phosphate → H+ + Glycerol-3-phosphate + ocdca in the cytosol. Lysophospholipase L2 (2-acylglycerophosphotidate, n-C18:0) (EC 3.1.1.5), no gene assigned.
- H2O + 2-octadec-11-enoyl-sn-glycerol 3-phosphate → H+ + Glycerol-3-phosphate + octadecenoate in the cytosol. Lysophospholipase L2 (2-acylglycerophosphotidate, n-C18:1) (EC 3.1.1.5), no gene assigned.
- H2O + 2-Acyl-sn-glycero-3-phosphoethanolamine dodecanoyl → H+ + Glycerophosphoethanolamine + ddca in the cytosol. Lysophospholipase L2 (2-acylglycerophosphoethanolamine, n-C12:0) (EC 3.1.1.5), no gene assigned.
- H2O + 2-Acyl-sn-glycero-3-phosphoethanolamine tetradecanoyl → H+ + Glycerophosphoethanolamine + Myristic acid in the cytosol. Lysophospholipase L2 (2-acylglycerophosphoethanolamine, n-C14:0) (EC 3.1.1.5), no gene assigned.
- H2O + 2-Acyl-sn-glycero-3-phosphoethanolamine tetradec-7-enoyl → H+ + Glycerophosphoethanolamine + tetradecenoate in the cytosol. Lysophospholipase L2 (2-acylglycerophosphoethanolamine, n-C14:1) (EC 3.1.1.5), no gene assigned.
- H2O + 2-Acyl-sn-glycero-3-phosphoethanolamine (n-C16:0) → H+ + Palmitate + Glycerophosphoethanolamine in the cytosol. Lysophospholipase L2 (2-acylglycerophosphoethanolamine, n-C16:0) (EC 3.1.1.5), no gene assigned.
- H2O + 2-Acyl-sn-glycero-3-phosphoethanolamine hexadec-9-enoyl → H+ + Glycerophosphoethanolamine + hexadecenoate in the cytosol. Lysophospholipase L2 (2-acylglycerophosphoethanolamine, n-C16:1) (EC 3.1.1.5), no gene assigned.
- H2O + 2-Acyl-sn-glycero-3-phosphoethanolamine (n-C18:0) → H+ + Glycerophosphoethanolamine + ocdca in the cytosol. Lysophospholipase L2 (2-acylglycerophosphoethanolamine, n-C18:0) (EC 3.1.1.5), no gene assigned.
- H2O + 2-Acyl-sn-glycero-3-phosphoethanolamine octadec-11-enoyl → H+ + Glycerophosphoethanolamine + octadecenoate in the cytosol. Lysophospholipase L2 (2-acylglycerophosphoethanolamine, n-C18:1) (EC 3.1.1.5), no gene assigned.
- H2O + 2-Acyl-sn-glycero-3-phosphoglycerol dodecanoyl → H+ + ddca + Glycerophosphoglycerol in the cytosol. Lysophospholipase L2 (2-acylglycerophosphoglycerol, n-C12:0) (EC 3.1.1.5), no gene assigned.
- H2O + 2-Acyl-sn-glycero-3-phosphoglycerol tetradecanoyl → H+ + Glycerophosphoglycerol + Myristic acid in the cytosol. Lysophospholipase L2 (2-acylglycerophosphoglycerol, n-C14:0) (EC 3.1.1.5), no gene assigned.
- H2O + 2-Acyl-sn-glycero-3-phosphoglycerol tetradec-7-enoyl → H+ + Glycerophosphoglycerol + tetradecenoate in the cytosol. Lysophospholipase L2 (2-acylglycerophosphoglycerol, n-C14:1) (EC 3.1.1.5), no gene assigned.
- H2O + 2-Acyl-sn-glycero-3-phosphoglycerol hexadecanoyl → H+ + Palmitate + Glycerophosphoglycerol in the cytosol. Lysophospholipase L2 (2-acylglycerophosphoglycerol, n-C16:0) (EC 3.1.1.5), no gene assigned.
- H2O + 2-Acyl-sn-glycero-3-phosphoglycerol hexadec-9-enoyl → H+ + Glycerophosphoglycerol + hexadecenoate in the cytosol. Lysophospholipase L2 (2-acylglycerophosphoglycerol, n-C16:1) (EC 3.1.1.5), no gene assigned.
- H2O + 2-Acyl-sn-glycero-3-phosphoglycerol octadecanoyl → H+ + ocdca + Glycerophosphoglycerol in the cytosol. Lysophospholipase L2 (2-acylglycerophosphoglycerol, n-C18:0) (EC 3.1.1.5), no gene assigned.
- H2O + 2-Acyl-sn-glycero-3-phosphoglycerol octadec-11-enoyl → H+ + Glycerophosphoglycerol + octadecenoate in the cytosol. Lysophospholipase L2 (2-acylglycerophosphoglycerol, n-C18:1) (EC 3.1.1.5), no gene assigned.
- ATP + L-Lysine + H+ + tRNA(Lys) → PPi + AMP + L-Lysine-tRNA (Lys) in the cytosol. Lysyl-tRNA synthetase (EC 6.1.1.6), no gene assigned.
- H2O + two disacharide linked murein units, pentapeptide crosslinked tetrapeptide (A2pm->D-ala) (middle of chain) ⇌ Ala-Ala + two disacharide linked murein units, tripeptide crosslinked tetrapeptide (A2pm->D-ala) (middle of chain) in the cytosol. murein L,D-carboxypeptidase (murein5px4p) (periplasm) (EC 3.4.17.13), no gene assigned.
- H2O + two linked disacharide pentapeptide murein units (uncrosslinked, middle of chain) ⇌ Ala-Ala + two linked disacharide pentapeptide and tripeptide murein units (uncrosslinked, middle of chain) in the cytosol. murein L,D-carboxypeptidase (murein5p5p) (periplasm) (EC 3.4.17.13), no gene assigned.
- H2O + two disacharide linked murein units, pentapeptide corsslinked tripeptide (A2pm->A2pm) (middle of chain) ⇌ Ala-Ala + two disacharide linked murein units, tripeptide crosslinked tripeptide (A2pm->A2pm) (middle of chain) in the cytosol. murein L,D-carboxypeptidase (murein5px3p) (periplasm) (EC 3.4.17.13), no gene assigned.
- H2O + dIMP → Phosphate + H+ + Deoxyinosine in the cytosol. 5'-nucleotidase (dIMP) (EC 3.1.3.5), no gene assigned.
- H2O + GTP → H+ + Guanosine + Triphosphate in the cytosol. Nucleoside triphosphate tripolyhydrolase (EC 3.1.5.1), no gene assigned.
- 3-phosphoadenylylsulfate + glutaredoxin (reduced) → Adenosine 3-5-bisphosphate + Sulfite + glutaredoxin (oxidized) in the cytosol. phosphoadenylyl-sulfate reductase (glutaredoxin) (EC 1.8.4.8), no gene assigned.
- H2O + Adenosine 3-5-bisphosphate → Phosphate + AMP + H+ in the cytosol. Adenosine 3',5'-bisphosphate 3'(2')-phosphohydrolase (EC 3.1.3.7), no gene assigned.
- ATP + Phosphate + H+ ⇌ ADP + PPi in the cytosol. polyphosphate kinase (EC 2.7.4.1), no gene assigned.
- 1.5 O2 + ProtoporphyrinogenIX → 3 H2O + Protoporphyrin in the cytosol. protoporphyrinogen oxidase (aerobic) (EC 1.3.3.4), no gene assigned.
- Fe2+ + Protoporphyrin ⇌ Heme + 2 H+ in the cytosol. ferrochelatase, no gene assigned.
- 3 Fumarate + ProtoporphyrinogenIX → 3 Succinate + Protoporphyrin in the cytosol. protoporphyrinogen oxidase (anaerobic) (EC 1.3.3.4), no gene assigned.
- H2O + UDP-N-acetylglucosamine → UMP + N-Acetyl-D-glucosamine1-phosphate in the cytosol. UDP-N-acetyl-D-glucosamine pyrophosphohydrolase (periplasm) (EC 3.6.1.45), no gene assigned.
- H2O + UDP-galactose → UMP + D-Galactose 1-phosphate in the cytosol. UDPgalactose pyrophosphohydrolase (EC 3.6.1.45), no gene assigned.
- H2O + UDPglucuronate → UMP + D-Glucuronate 1-phosphate in the cytosol. UDP-D-glucuronate pyrophosphohydrolase (periplasm) (EC 3.6.1.45), no gene assigned.
- NADH + H+ + L-Sorbose → NAD + D-Gulitol in the cytosol. L-sorbitol dehydrogenase (L-sorbose-producing) (EC 1.1.1.14), no gene assigned.
- Amylose ⇌ Glycogen in the cytosol. 1,4-alpha-glucan branching enzyme (EC 2.4.1.18), no gene assigned.
- Phosphate + H+ + Glycogen ⇌ Glucose-1-phosphate + glycogen(n-1) in the cytosol. cpd00155 phosphorylase (EC 2.4.1.1), no gene assigned.
- Phosphate + H+ + branching glycogen ⇌ Glucose-1-phosphate + glycogen(n-1)branch in the cytosol. glycogen phosphorylase (EC 2.4.1.1), no gene assigned.
- ADPglucose + glycogen(n-1) ⇌ ADP + Glycogen in the cytosol. glycogen synthase (ADPGlc) (EC 2.4.1.21), no gene assigned.
- Glycogen ⇌ branching glycogen in the cytosol. 1,4-alpha-glucan branching enzyme (glycogen -> bglycogen) (EC 2.4.1.18), no gene assigned.
- UDP-glucose + glycogen(n-1) ⇌ UDP + Glycogen in the cytosol. glycogen synthase (UDPGlc) (EC 2.4.1.11), no gene assigned.
- ATP + CoA + H+ + hexacosanoate → PPi + AMP + Hexacosanoyl-CoA in the cytosol. fatty-acid--CoA ligase (n-C26:0), peroxisomal (EC 6.2.1.3), no gene assigned.
- ATP + CoA + H+ + tetracosanoate → PPi + AMP + Lignoceroyl-CoA in the cytosol. fatty-acid--CoA ligase (n-C24:0), peroxisomal (EC 6.2.1.3), no gene assigned.
- H2O + Octadecynoyl-ACP → H+ + ACP + octadecynoate in the cytosol. fatty-acyl-ACP hydrolase (EC 3.1.2.14), no gene assigned.
- ATP + CoA + H+ + octadecynoate → PPi + AMP + Octadecynoyl-CoA in the cytosol. fatty-acid--CoA ligase (octadecynoate) (EC 6.2.1.3), no gene assigned.
- NADH + H+ + 3-Oxohexacosyl-CoA → NAD + (S)-3-Hydroxyhexacosyl-CoA in the cytosol. 3-hydroxyacyl-CoA dehydrogenase (3-oxohexacosyl-CoA), peroxisomal (EC 1.1.1.35), no gene assigned.
- H2O + trans-Hexacos-2-enoyl-CoA ⇌ (S)-3-Hydroxyhexacosyl-CoA in the cytosol. 3-hydroxyacyl-CoA dehydratase (3-hydroxyhexacosyl-CoA), peroxisomal (EC 4.2.1.17), no gene assigned.
- NADH + H+ + Ubiquinone-6 → NAD + Ubiquinol-6 in the cytosol. NADH dehydrogenase, mitochondrial (EC 1.6.99.3), no gene assigned.
- S + Dethiobiotin → 2 H+ + BIOT in the cytosol. biotin synthase (EC 2.8.1.6), no gene assigned.
- NAD + zymosterol intermediate 1 ⇌ NADH + CO2 + zymosterol intermediate 2 in the cytosol. C-3 sterol dehydrogenase (zymosterol) (EC 5.3.3.1), no gene assigned.
- NAD + intermediate-methylzymosterol-I ⇌ NADH + CO2 + intermediate-methylzymosterol-II in the cytosol. C-3 sterol dehydrogenase (4-methylzymosterol) (EC 5.3.3.1), no gene assigned.
- AIR → Phosphate + Glycolaldehyde + Toxopyrimidine in the cytosol. 4-amino-5-hydroxymethyl-2-methylpyrimidine synthetase, no gene assigned.
- S-Adenosyl-L-methionine + Cytosine → S-Adenosyl-homocysteine + H+ + 5-Methylcytosine in the cytosol. cytosine 5-methyltransferase (EC 2.1.1.37), no gene assigned.
- 2,3-Dihydroxy-3-methylvalerate → H2O + (R)-2-Oxo-3-methylpentanoate in the cytosol. dihydroxy-acid dehydratase (2,3-dihydroxy-3-methylpentanoate) (EC 4.2.1.9), no gene assigned.
- Starch ⇌ Dextrin in the cytosol. alpha-amylase (EC 3.2.1.1), no gene assigned.
- 2 H2O + Arabinan ⇌ 3 L-Arabinose in the cytosol. alpha-N-arabinofuranosidase (EC 3.2.1.55), no gene assigned.
- H2O + Phytate → Phosphate + H+ + Inositol 1,3,4,5,6-pentakisphosphate in the cytosol. 3-phytase (EC 3.1.3.8), no gene assigned.
- H2O + Salicin-6P → D-glucose-6-phosphate + Saligenin in the cytosol. Salicin 6-phosphate glucohydrolase (EC 3.2.1.86), no gene assigned.
- H2O + 1,4-beta-D-Xylan ⇌ Xylose in the cytosol. xylan 1,4-beta-xylosidase (EC 3.2.1.37), no gene assigned.
- 11 NADPH + 16 H+ + 6 Malonyl-CoA + 2-Methylbutyryl-CoA ⇌ 5 H2O + 11 NADP + 7 CoA + 6 CO2 + Fatty acid (Anteiso-C17:1) in the cytosol. b-ketoacyl synthetase (Anteiso-C17:1) (EC 2.3.1.41), no gene assigned.
- ATP + CoA + Fatty acid (Anteiso-C17:1) → PPi + AMP + Anteiso-C17:1 CoA in the cytosol. fatty-acid--CoA ligase (anteiso-C17:1) (EC 6.2.1.3), no gene assigned.
- 11 NADPH + 16 H+ + 6 Malonyl-CoA + Isobutyryl-CoA ⇌ 5 H2O + 11 NADP + 7 CoA + 6 CO2 + Fatty acid (Iso-C16:1) in the cytosol. b-ketoacyl synthetase (Iso-C16:1) (EC 2.3.1.41), no gene assigned.
- ATP + CoA + Fatty acid (Iso-C16:1) → PPi + AMP + Iso-C16:1 CoA in the cytosol. fatty-acid--CoA ligase (Iso-C16:1) (EC 6.2.1.3), no gene assigned.
- 11 NADPH + 16 H+ + 6 Malonyl-CoA + Isovaleryl-CoA ⇌ 5 H2O + 11 NADP + 7 CoA + 6 CO2 + Fatty acid (Iso-C17:1) in the cytosol. b-ketoacyl synthetase (Iso-C17:1) (EC 2.3.1.41), no gene assigned.
- ATP + CoA + Fatty acid (Iso-C17:1) → PPi + AMP + Iso-C17:1 CoA in the cytosol. fatty-acid--CoA ligase (Iso-C17:1) (EC 6.2.1.3), no gene assigned.
- H2O + CMP + H+ → NH3 + UMP in the cytosol. dCMP deaminase (CMP) (EC 3.5.4.12), no gene assigned.
- NAD + GTP → NADP + GDP in the cytosol. NAD kinase (GTP) (EC 2.7.1.23), no gene assigned.
- NAD + dGTP → NADP + dGDP in the cytosol. NAD kinase (dGTP) (EC 2.7.1.23), no gene assigned.
- NAD + TTP → NADP + dTDP in the cytosol. NAD kinase (dTTP) (EC 2.7.1.23), no gene assigned.
- H2O + ATP + Cbl ⇌ Phosphate + PPi + Calomide in the cytosol. cob(I)alamin adenosyltransferase (EC 2.5.1.17), no gene assigned.
- H2O + Phosphatidylglycerophosphate → Phosphate + H+ + Phospatidylglycerol (Ecoli) in the cytosol. Phosphatidylglycerol phosphate phosphatase (Ecoli) (EC 3.1.3.27), no gene assigned.
- 45 CDPglycerol + N-Acetyl-beta-D-mannosaminyl-1,4-N-acetyl-D- glucosaminyldiphosphoundecaprenol → 45 CMP + Prenol-45n teichoic acid in the cytosol. CDP-glycerol:poly(glycerophosphate) glycerophosphotransferase (EC 2.7.8.12), no gene assigned.
- 45 UDP-glucose + Prenol-45n teichoic acid → 45 UDP + Prenol-45n teichoic acid-glucose substituted in the cytosol. Poly(glycerol-phosphate) alpha-glucosyltransferase (EC 2.4.1.52), no gene assigned.
- Prenol-45n teichoic acid + Peptidoglycan polymer (n-1 subunits) → Undecaprenylphosphate + glycerol teichoic acid (n=45), linked, unsubstituted in the cytosol. Teichoic acid (unsubstituted) export (EC 3.6.3.40), no gene assigned.
- CO2 + Diisoheptadecanoylphosphatidylethanolamine → 2 H+ + Diisoheptadecanoylphosphatidylserine in the cytosol. isoheptadecanoyl-phosphatidylserine decarboxylase (EC 4.1.1.65), no gene assigned.
- CO2 + Dianteisoheptadecanoylphosphatidylethanolamine → 2 H+ + Dianteisoheptadecanoylphosphatidylserine in the cytosol. anteisoheptadecanoyl-phosphatidylserine decarboxylase (EC 4.1.1.65), no gene assigned.
- CO2 + Diisotetradecanoylphosphatidylethanolamine → 2 H+ + Diisotetradecanoylphosphatidylserine in the cytosol. isotetradecanoyl-phosphatidylserine decarboxylase (EC 4.1.1.65), no gene assigned.
- CO2 + Diisopentadecanoylphosphatidylethanolamine → 2 H+ + Diisopentadecanoylphosphatidylserine in the cytosol. isopentadecanoyl-phosphatidylserine decarboxylase (EC 4.1.1.65), no gene assigned.
- CO2 + Dianteisopentadecanoylphosphatidylethanolamine → 2 H+ + Dianteisopentadecanoylphosphatidylserine in the cytosol. anteisopentadecanoyl-phosphatidylserine decarboxylase (EC 4.1.1.65), no gene assigned.
- CO2 + Diisohexadecanoylphosphatidylethanolamine → 2 H+ + Diisohexadecanoylphosphatidylserine in the cytosol. isohexadecanoyl-phosphatidylserine decarboxylase (EC 4.1.1.65), no gene assigned.
- ATP + 1,2-Diisoheptadecanoyl-sn-glycerol → ADP + 1,2-diisoheptadecanoyl-sn-glycerol 3-phosphate in the cytosol. isoheptadecanoyl-Diacylglycerol kinase (EC 2.7.1.107), no gene assigned.
- ATP + 1,2-Dianteisoheptadecanoyl-sn-glycerol → ADP + 1,2-dianteisoheptadecanoyl-sn-glycerol 3-phosphate in the cytosol. anteisoheptadecanoyl-Diacylglycerol kinase (EC 2.7.1.107), no gene assigned.
- ATP + 1,2-Diisotetradecanoyl-sn-glycerol → ADP + 1,2-diisotetradecanoyl-sn-glycerol 3-phosphate in the cytosol. isotetradecanoyl-Diacylglycerol kinase (EC 2.7.1.107), no gene assigned.
- ATP + 1,2-Diisopentadecanoyl-sn-glycerol → ADP + 1,2-diisopentadecanoyl-sn-glycerol 3-phosphate in the cytosol. isopentadecanoyl-Diacylglycerol kinase (EC 2.7.1.107), no gene assigned.
- ATP + 1,2-Dianteisopentadecanoyl-sn-glycerol → ADP + 1,2-dianteisopentadecanoyl-sn-glycerol 3-phosphate in the cytosol. anteisopentadecanoyl-Diacylglycerol kinase (EC 2.7.1.107), no gene assigned.
- ATP + 1,2-Diisohexadecanoyl-sn-glycerol → ADP + 1,2-diisohexadecanoyl-sn-glycerol 3-phosphate in the cytosol. isohexadecanoyl-Diacylglycerol kinase (EC 2.7.1.107), no gene assigned.
- 24 CDPglycerol + Diglucosyl-1,2 dipalmitoylglycerol → 24 CMP + Palmitoyllipoteichoic acid (n=24), linked, unsubstituted in the cytosol. palmitoyl-lipoteichoic acid synthesis (n=24), linked, unsubstituted (EC 2.7.8.12), no gene assigned.
- 24 UDP-glucose + Palmitoyllipoteichoic acid (n=24), linked, unsubstituted → 24 UDP + Palmitoyllipoteichoic acid (n=24), linked, glucose substituted in the cytosol. palmitoyl-lipoteichoic acid synthesis (n=24), linked, glucose substituted (EC 2.4.1.52), no gene assigned.
- 24 CDPglycerol + Diglucosyl-1,2 dimyristoylglycerol → 24 CMP + Myristoyllipoteichoic acid (n=24), linked, unsubstituted in the cytosol. myristoyl-lipoteichoic acid synthesis (n=24), linked, unsubstituted (EC 2.7.8.12), no gene assigned.
- 24 UDP-glucose + Myristoyllipoteichoic acid (n=24), linked, unsubstituted → 24 UDP + Myristoyllipoteichoic acid (n=24), linked, glucose substituted in the cytosol. myristoyl-lipoteichoic acid synthesis (n=24), linked, glucose substituted (EC 2.4.1.52), no gene assigned.
- 24 CDPglycerol + Diglucosyl-1,2 distearoylglycerol → 24 CMP + Stearoyllipoteichoic acid (n=24), linked, unsubstituted in the cytosol. stearoyl-lipoteichoic acid synthesis (n=24), linked, unsubstituted (EC 2.7.8.12), no gene assigned.
- 24 UDP-glucose + Stearoyllipoteichoic acid (n=24), linked, unsubstituted → 24 UDP + Stearoyllipoteichoic acid (n=24), linked, glucose substituted in the cytosol. stearoyl-lipoteichoic acid synthesis (n=24), linked, glucose substituted (EC 2.4.1.52), no gene assigned.
- 24 CDPglycerol + Diglucosyl-1,2 diisoheptadecanoylglycerol → 24 CMP + Isoheptadecanoyllipoteichoic acid (n=24), linked, unsubstituted in the cytosol. isoheptadecanoyl-lipoteichoic acid synthesis (n=24), linked, unsubstituted (EC 2.7.8.12), no gene assigned.
- 24 UDP-glucose + Isoheptadecanoyllipoteichoic acid (n=24), linked, unsubstituted → 24 UDP + Isoheptadecanoyllipoteichoic acid (n=24), linked, glucose substituted in the cytosol. isoheptadecanoyl-lipoteichoic acid synthesis (n=24), linked, glucose substituted (EC 2.4.1.52), no gene assigned.
- 24 CDPglycerol + Diglucosyl-1,2 dianteisoheptadecanoylglycerol → 24 CMP + Anteisoheptadecanoyllipoteichoic acid (n=24), linked, unsubstituted in the cytosol. anteisoheptadecanoyl-lipoteichoic acid synthesis (n=24), linked, unsubstituted (EC 2.7.8.12), no gene assigned.
- 24 UDP-glucose + Anteisoheptadecanoyllipoteichoic acid (n=24), linked, unsubstituted → 24 UDP + Anteisoheptadecanoyllipoteichoic acid (n=24), linked, glucose substituted in the cytosol. anteisoheptadecanoyl-lipoteichoic acid synthesis (n=24), linked, glucose substituted (EC 2.4.1.52), no gene assigned.
- 24 CDPglycerol + Diglucosyl-1,2 diisotetradecanoylglycerol → 24 CMP + Isotetradecanoyllipoteichoic acid (n=24), linked, unsubstituted in the cytosol. isotetradecanoyl-lipoteichoic acid synthesis (n=24), linked, unsubstituted (EC 2.7.8.12), no gene assigned.
- 24 UDP-glucose + Isotetradecanoyllipoteichoic acid (n=24), linked, unsubstituted → 24 UDP + Isotetradecanoyllipoteichoic acid (n=24), linked, glucose substituted in the cytosol. isotetradecanoyl-lipoteichoic acid synthesis (n=24), linked, glucose substituted (EC 2.4.1.52), no gene assigned.
- 24 CDPglycerol + Diglucosyl-1,2 diisopentadecanoylglycerol → 24 CMP + Isopentadecanoyllipoteichoic acid (n=24), linked, unsubstituted in the cytosol. isopentadecanoyl-lipoteichoic acid synthesis (n=24), linked, unsubstituted (EC 2.7.8.12), no gene assigned.
- 24 UDP-glucose + Isopentadecanoyllipoteichoic acid (n=24), linked, unsubstituted → 24 UDP + Isopentadecanoyllipoteichoic acid (n=24), linked, glucose substituted in the cytosol. isopentadecanoyl-lipoteichoic acid synthesis (n=24), linked, glucose substituted (EC 2.4.1.52), no gene assigned.
- 24 CDPglycerol + Diglucosyl-1,2 dianteisopentadecanoylglycerol → 24 CMP + Anteisopentadecanoyllipoteichoic acid (n=24), linked, unsubstituted in the cytosol. anteisopentadecanoyl-lipoteichoic acid synthesis (n=24), linked, unsubstituted (EC 2.7.8.12), no gene assigned.
- 24 UDP-glucose + Anteisopentadecanoyllipoteichoic acid (n=24), linked, unsubstituted → 24 UDP + Anteisopentadecanoyllipoteichoic acid (n=24), linked, glucose substituted in the cytosol. anteisopentadecanoyl-lipoteichoic acid synthesis (n=24), linked, glucose substituted (EC 2.4.1.52), no gene assigned.
- 24 CDPglycerol + Diglucosyl-1,2 diisohexadecanoylglycerol → 24 CMP + Isohexadecanoyllipoteichoic acid (n=24), linked, unsubstituted in the cytosol. isohexadecanoyl-lipoteichoic acid synthesis (n=24), linked, unsubstituted (EC 2.7.8.12), no gene assigned.
- 24 UDP-glucose + Isohexadecanoyllipoteichoic acid (n=24), linked, unsubstituted → 24 UDP + Isohexadecanoyllipoteichoic acid (n=24), linked, glucose substituted in the cytosol. isohexadecanoyl-lipoteichoic acid synthesis (n=24), linked, glucose substituted (EC 2.4.1.52), no gene assigned.
- S-Adenosyl-L-methionine + tRNA uridine → S-Adenosyl-homocysteine + H+ + tRNA containing thymine in the cytosol. S-Adenosyl-L-methionine:tRNA (uracil-5-)-methyltransferase (EC 2.1.1.35), no gene assigned.
- S-Adenosyl-L-methionine + tRNA guanine → S-Adenosyl-homocysteine + H+ + tRNA containing N1-methylguanine in the cytosol. S-Adenosyl-L-methionine:tRNA (guanine-N1-)-methyltransferase (EC 2.1.1.31), no gene assigned.
- S-Adenosyl-L-methionine + tRNA guanine → S-Adenosyl-homocysteine + tRNA containing N7-methylguanine in the cytosol. S-Adenosyl-L-methionine:tRNA (guanine-N7-)-methyltransferase (EC 2.1.1.33), no gene assigned.
- S-Adenosyl-L-methionine + tRNA guanine → S-Adenosyl-homocysteine + H+ + tRNA containing 2'-O-methylguanosine in the cytosol. S-Adenosyl-L-methionine:tRNA (guanosine-2'-O-)-methyltransferase (EC 2.1.1.34), no gene assigned.
- H2O + Penicillin G → H+ + Benzylpenicilloic acid in the cytosol. rxn11599 (EC 3.5.2.6), no gene assigned.
- NAD + 4-(Phosphonooxy)-threonine ⇌ NADH + CO2 + 3-Amino-2-oxopropyl phosphate in the cytosol. 4-(phosphonooxy)threonine:NAD oxidoreductase (EC 1.1.1.262), no gene assigned.
- S-Adenosyl-L-methionine + tRNA UpsiC → S-Adenosyl-homocysteine + H+ + tRNA TpsiC in the cytosol. S-Adenosyl-L-methionine:tRNA (uracil-5-)-methyltransferase (EC 2.1.1.35), no gene assigned.
- NADPH + H+ + 3-Oxodecanoyl-CoA ⇌ NADP + (R)-Hydroxydecanoyl-CoA in the cytosol. (3R)-3-Hydroxyacyl-CoA:NADP+ oxidoreductase (EC 1.1.1.36), no gene assigned.
- NADPH + H+ + 3-Oxododecanoyl-CoA ⇌ NADP + (R)-3-Hydroxydodecanoyl-CoA in the cytosol. (R)-Hydroxyacyl-CoA:NADP oxidoreductase (EC 1.1.1.36), no gene assigned.
- NADPH + H+ + 3-Oxotetradecanoyl-CoA ⇌ NADP + (R)-3-hydroxytetradecanoyl-coa in the cytosol. (3R)-3-Hydroxyacyl-CoA:NADP+ oxidoreductase (EC 1.1.1.36), no gene assigned.
- NADPH + H+ + 3-Oxohexanoyl-CoA ⇌ NADP + (R)-Hydroxyhexanoyl-CoA in the cytosol. (3R)-3-Hydroxyacyl-CoA:NADP+ oxidoreductase (EC 1.1.1.36), no gene assigned.
- NADPH + H+ + 3-Oxooctanoyl-CoA ⇌ NADP + (R)-Hydroxyoctanoyl-CoA in the cytosol. (3R)-3-Hydroxyacyl-CoA:NADP+ oxidoreductase (EC 1.1.1.36), no gene assigned.
- PPi + AICAR ⇌ PRPP + C04051 in the cytosol. adenine phosphoribosyltransferase (EC 2.4.2.7), no gene assigned.
- H2O + Gly-Cys → Glycine + L-Cysteine in the cytosol. Gly-Cys aminopeptidase (EC 3.4.11.2), no gene assigned.
- H2O + Gly-Leu → Glycine + L-Leucine in the cytosol. Gly-Leu aminopeptidase (EC 3.4.11.2), no gene assigned.
- H2O + Gly-Phe → Glycine + L-Phenylalanine in the cytosol. Gly-Phe aminopeptidase (EC 3.4.11.2), no gene assigned.
- H2O + Gly-Tyr → Glycine + L-Tyrosine in the cytosol. Gly-Try aminopeptidase (EC 3.4.11.2), no gene assigned.
- H2O + Crotonyl-CoA ⇌ 3-Hydroxybutyryl-CoA in the cytosol. 3-Hydroxybutyryl-CoA-hydratase, no gene assigned.
- NAD + 3-Hydroxybutyryl-CoA ⇌ NADH + H+ + Acetoacetyl-CoA in the cytosol. 3-Hydroxybutyryl-CoA-reductase, no gene assigned.
- NADP + H+ + ferrodoxin (reduced form 4:2) ⇌ NADPH + ferrodoxin (oxidized form 4:2) in the cytosol. ferredoxin-NADP reductase (EC 1.18.1.2), no gene assigned.
- NADH + H+ + methylmenaquinone 7 → NAD + methymenaquinol 7 in the cytosol. NADH dehydrogenase (methylmenaquinone7 & no proton) (EC 1.6.99.3), no gene assigned.
- 2 Undecaprenyl-diphospho-N-acetylmuramoyl--N-acetylglucosamine-L-ala-D-glu-meso-2-6-diaminopimeloyl-D-ala-D-ala → 2 H+ + 2 Bactoprenyl diphosphate + two linked disacharide pentapeptide murein units (uncrosslinked, middle of chain) in the cytosol. Peptidoglycan subunit synthesis, no gene assigned.
- ATP + N-Acetyl-D-hexosamine ⇌ ADP + N-Acetyl-alpha-D-hexosamine 1-phosphate in the cytosol. ATP:N-acetyl-D-hexosamine 1-phosphotransferase (EC 2.7.1.162), no gene assigned.
- ATP + tRNA uridine + C15812 ⇌ PPi + AMP + C15811 + tRNA containing s2U in the cytosol. [enzyme]-S-sulfanylcysteine:tRNA-uridine sulfurtransferase(ATP-hydrolysing) (EC 2.8.1.4), no gene assigned.
- NADPH + H+ + 2-Keto-D-gluconic acid → NADP + GLCN in the cytosol. D-gluconate:NADP+ 2-oxidoreductase (EC 1.1.1.215), no gene assigned.
- 2 H+ + 2 Cytochrome c2+ + Nitrate → H2O + Nitrite + 2 Cytochrome c3+ in the cytosol. Nitrite:(acceptor) oxidoreductase (EC 1.7.99.4), no gene assigned.
- 2 H+ + Nitrite + Ferrocytochrome c2 → H2O + NO + Ferricytochrome c2 in the cytosol. Ferrocytochrome-c:oxygen oxidoreductase (EC 1.7.2.1), no gene assigned.
- O2 + L-Dopa → 4,5-seco-Dopa in the cytosol. 3,4-dihydroxy-L-phenylalanine:oxygen 4,5-oxidoreductase(decyclizing) (EC 1.13.11.-), no gene assigned.
- GDP + Mannosylfructose 6-phosphate → D-fructose-6-phosphate + GDP-mannose in the cytosol. GDP-mannose: D-fructose-6-phosphate 2-alpha-D-mannosyltransferase (EC 2.4.1.246), no gene assigned.
- H2O + N-Acyl-L-homoserine lactone ⇌ N-Acyl-L-homoserine in the cytosol. N-acyl-L-homoserine-lactone lactonohydrolase (EC 3.1.1.81), no gene assigned.
- ATP + Protein tyrosine → ADP + Protein tyrosine phosphate in the cytosol. ATP:[protein]-L-tyrosine O-phosphotransferase (receptor-type) (EC 2.7.10.1, 2.7.10.2, 2.7.12.1, 2.7.12.2), no gene assigned.
- H2O + Protein tyrosine phosphate → Phosphate + H+ + Protein tyrosine in the cytosol. Protein-tyrosine-phosphate phosphohydrolase (EC 3.1.3.48), no gene assigned.
- NADH + H+ + Aldose → NAD + Alditol in the cytosol. Alditol:NAD+ 1-oxidoreductase (EC 1.1.1.21), no gene assigned.
- NADP + Alditol ⇌ NADPH + H+ + Aldose in the cytosol. Alditol:NADP+ 1-oxidoreductase (EC 1.1.1.21), no gene assigned.